# De Novo Triacylglycerol Biosynthesis TG(i-24:0/22:0/10:0) (SMP0042769, PW043673)

Organism: Homo sapiens
Category: Metabolic

## Reactions
1. NADH + Dihydroxyacetone phosphate + Hydrogen Ion => NAD + Glycerol 3-phosphate; catalyst: Glycerol-3-phosphate dehydrogenase [NAD(+)], cytoplasmic (GPD1)
2. Isotetracosanoyl-CoA + Glycerol 3-phosphate => Coenzyme A + LPA(i-24:0/0:0); catalyst: Glycerol-3-phosphate acyltransferase 1, mitochondrial (GPAM)
3. LPA(i-24:0/0:0) + Docosanoyl-CoA => Coenzyme A + PA(i-24:0/22:0); catalyst: 1-acyl-sn-glycerol-3-phosphate acyltransferase alpha (AGPAT1)
4. Water + PA(i-24:0/22:0) => DG(i-24:0/22:0/0:0) + Phosphate; catalyst: Phosphatidate phosphatase LPIN1 (LPIN1)
5. DG(i-24:0/22:0/0:0) + Decanoyl-CoA => Coenzyme A + TG(i-24:0/22:0/10:0); catalyst: Diacylglycerol O-acyltransferase 1 (DGAT1)

## Linked pathways
Glycolysis via Dihydroxyacetone phosphate

## Proteins
Glycerol-3-phosphate acyltransferase 1, mitochondrial (GPAM, Q9HCL2); Glycerol-3-phosphate dehydrogenase [NAD(+)], cytoplasmic (GPD1, P21695); 1-acyl-sn-glycerol-3-phosphate acyltransferase alpha (AGPAT1, Q99943); Diacylglycerol O-acyltransferase 1 (DGAT1, O75907); Phosphatidate phosphatase LPIN1 (LPIN1, Q14693)

## Metabolites
Coenzyme A; DG(i-24:0/22:0/0:0); Decanoyl-CoA; Dihydroxyacetone phosphate; Docosanoyl-CoA; Glycerol 3-phosphate; Hydrogen Ion; Isotetracosanoyl-CoA; LPA(i-24:0/0:0); NAD; NADH; PA(i-24:0/22:0); Phosphate; TG(i-24:0/22:0/10:0); Water

## Summary
A triglyceride (TG, triacylglycerol, TAG, or triacylglyceride) is an ester derived from glycerol and three fatty acids. Triglycerides are the main constituents of body fat in humans and other animals, as well as vegetable fat. They are also present in the blood to enable the bidirectional transference of adipose fat and blood glucose from the liver, and are a major component of human skin oils. (Wikipedia) De novo biosynthesis of triglycerides is also known as the phosphatidic acid pathway, and it is mainly associated with the liver and adipose tissue. All membrane-localized enzymes are coloured dark green in the image. First, dihydroxyacetone phosphate (or glycerone phosphate) from glycolysis is used by the cytosolic enzyme glycerol-3-phosphate dehydrogenase [NAD(+)] to synthesize sn-glycerol 3-phosphate. Second, the mitochondrial outer membrane enzyme glycerol-3-phosphate acyltransferase esterifies an acyl-group to the sn-1 position of sn-glycerol 3-phosphate to form 1-acyl-sn-glycerol 3-phosphate (lysophosphatidic acid or LPA). The next three steps are localized to the endoplasmic reticulum membrane. The enzyme 1-acyl-sn-glycerol-3-phosphate acyltransferase converts LPA into phosphatidic acid (1,2-diacyl-sn-glycerol 3-phosphate) by esterifying an acyl-group to the sn-2 position of the glycerol backbone. Next, magnesium-dependent phosphatidate phosphatase catalyzes the conversion of phosphatidic acid into diacylglycerol. Last, the enzyme diacylglycerol O-acyltransferase synthesizes triacylglycerol from diacylglycerol and a fatty acyl-CoA.

## References
PMID 18238778, PMID 21873652, PMID 16214399, PMID 8944226, PMID 24549054, PMID 7772607, PMID 14702039, PMID 17974005